filtered-Reactions.tbl (DriesClose/Validation-PaRMMoSaHN): salinosporamide A biosynthesis
Organism: an organism or community that the file does not name
11 reactions and 2 genes.

1. Adenosine:phosphate alpha-D-ribosyltransferase, EC 2.4.2.1
   Phosphate + Adenosine <=> Adenine + Ribose 1-phosphate  (cytosol)
   Genes: EABAIN_05330

2. Deoxyadenosine:orthophosphate ribosyltransferase, EC 2.4.2.1
   Phosphate + Deoxyadenosine <=> Adenine + deoxyribose-1-phosphate  (cytosol)
   Genes: EABAIN_05330

3. Deoxyguanosine:orthophosphate ribosyltransferase, EC 2.4.2.2, 2.4.2.4
   Phosphate + Deoxyguanosine <=> Guanine + deoxyribose-1-phosphate  (cytosol)
   Genes: EABAIN_05330 or EABAIN_07435

4. guanosine:phosphate alpha-D-ribosyltransferase, EC 2.4.2.1
   Phosphate + Guanosine <=> Ribose 1-phosphate + Guanine  (cytosol)
   Genes: EABAIN_05330

5. inosine:phosphate alpha-D-ribosyltransferase, EC 2.4.2.1
   Phosphate + Inosine <=> Ribose 1-phosphate + HYXN  (cytosol)
   Genes: EABAIN_05330

6. Deoxyinosine:orthophosphate ribosyltransferase, EC 2.4.2.2, 2.4.2.4
   Phosphate + Deoxyinosine <=> HYXN + deoxyribose-1-phosphate  (cytosol)
   Genes: EABAIN_05330 or EABAIN_07435

7. deoxyuridine:orthophosphate 2-deoxy-D-ribosyltransferase, EC 2.4.2.2, 2.4.2.4
   Phosphate + Deoxyuridine <=> Uracil + deoxyribose-1-phosphate  (cytosol)
   Genes: EABAIN_05330 or EABAIN_07435

8. purine-nucleoside:phosphate ribosyltransferase, EC 2.4.2.1
   Phosphate + Nebularine <=> Ribose 1-phosphate + Purine  (cytosol)
   Genes: EABAIN_05330

9. N-Ribosylnicotinamide:orthophosphate ribosyltransferase, EC 2.4.2.1
   Phosphate + N-Ribosylnicotinamide => H+ + Ribose 1-phosphate + Nicotinamide  (cytosol)
   Genes: EABAIN_05330

10. Nicotinate D-ribonucleoside:orthophosphate ribosyltransferase, EC 2.4.2.1
   Phosphate + Nicotinate D-ribonucleoside => H+ + Ribose 1-phosphate + Niacin  (cytosol)
   Genes: EABAIN_05330

11. Xanthosine:orthophosphate ribosyltransferase, EC 2.4.2.1
   Phosphate + Xanthosine => Ribose 1-phosphate + XAN  (cytosol)
   Genes: EABAIN_05330

Genes: EABAIN_05330, EABAIN_07435